Path2Models BMID000000142793: Pentose phosphate pathway
Organism: Propionibacterium acnes C1
21 reactions and 25 genes.
The model assigns no subsystems; reactions are grouped by the KEGG pathway of their KEGG reaction, so a group may be only a fragment of its pathway. Arrows are two-way because the pipeline did not curate directions.

- D-fructofuranose 1,6-bisphosphate(4-) ⇌ D-glyceraldehyde 3-phosphate + glycerone phosphate in the intracellular. D-fructose-1,6-bisphosphate D-glyceraldehyde-3-phosphate-lyase (glycerone-phosphate-forming) (EC 4.1.2.13), encoded by PAC1_10265 or PAC1_10325.
- pyruvate + D-glyceraldehyde 3-phosphate ⇌ 2-dehydro-3-deoxy-6-phosphonato-D-gluconate(3-) in the intracellular. 2-dehydro-3-deoxy-D-gluconate-6-phosphate D-glyceraldehyde-3-phosphate-lyase (EC 4.1.2.-, 4.1.2.14), encoded by PAC1_01900 or PAC1_10855.
- H(+) + 2-dehydro-3-deoxy-6-phosphonato-D-gluconate(3-) + ADP ⇌ ATP + 2-dehydro-3-deoxy-D-gluconate in the intracellular. ATP:2-dehydro-3-deoxy-D-gluconate 6-phosphotransferase (EC 2.7.1.45), encoded by PAC1_01895 or PAC1_04675.
- D-glyceraldehyde 3-phosphate + acetaldehyde ⇌ 2-deoxy-D-ribofuranose 5-phosphate(2-) in the intracellular. 2-deoxy-D-ribose-5-phosphate acetaldehyde-lyase (D-glyceraldehyde-3-phosphate-forming) (EC 4.1.2.4), encoded by PAC1_06340 or PAC1_10430.
- H(+) + 2-deoxy-D-ribofuranose 5-phosphate(2-) + ADP ⇌ ATP + Deoxyribose in the intracellular. R02750 (EC 2.7.1.15), encoded by PAC1_00090 or PAC1_06325.
- sedoheptulose 7-phosphate(2-) + D-glyceraldehyde 3-phosphate ⇌ D-xylulose 5-phosphate(2-) + D-ribose 5-phosphate in the intracellular. Sedoheptulose-7-phosphate:D-glyceraldehyde-3-phosphate glycolaldehyde transferase (EC 2.2.1.1), encoded by PAC1_11830.
- H(+) + AMP + 5-phosphoribosyl diphosphate ⇌ ATP + D-ribose 5-phosphate in the intracellular. ATP:D-ribose-5-phosphate diphosphotransferase (EC 2.7.6.1), encoded by PAC1_02750.
- H(+) + ADP + D-ribose 5-phosphate ⇌ ATP + beta-D-ribose in the intracellular. ATP:D-ribose 5-phosphotransferase (EC 2.7.1.15), encoded by PAC1_00090 or PAC1_06325.
- D-ribulose 5-phosphate(2-) ⇌ D-ribose 5-phosphate in the intracellular. D-ribose-5-phosphate aldose-ketose-isomerase (EC 5.3.1.20, 5.3.1.6), encoded by PAC1_08355 or PAC1_11860.
- alpha-D-ribose 1-phosphate(2-) ⇌ D-ribose 5-phosphate in the intracellular. D-Ribose 1,5-phosphomutase (EC 5.4.2.2, 5.4.2.7), encoded by PAC1_05790.
- D-xylulose 5-phosphate(2-) ⇌ D-ribulose 5-phosphate(2-) in the intracellular. D-Ribulose-5-phosphate 3-epimerase (EC 5.1.3.1), encoded by PAC1_06265.
- CO(2) + D-ribulose 5-phosphate(2-) + NADPH ⇌ 6-phosphonatooxy-D-gluconate + NADP(+) in the intracellular. 6-phospho-D-gluconate:NADP+ 2-oxidoreductase (decarboxylating) (EC 1.1.1.-, 1.1.1.44), encoded by PAC1_08385.
- H2O + 6-O-phosphono-D-glucono-1,5-lactone ⇌ H(+) + 6-phosphonatooxy-D-gluconate in the intracellular. 6-Phospho-D-glucono-1,5-lactone lactonohydrolase (EC 3.1.1.31), encoded by PAC1_08215.
- H(+) + 6-O-phosphono-D-glucono-1,5-lactone + NADPH ⇌ NADP(+) + beta-D-glucose 6-phosphate(2-) in the intracellular. D-glucose-6-phosphate:NADP+ 1-oxidoreductase (EC 1.1.1.49), encoded by PAC1_08205.
- alpha-D-glucose 6-phosphate(2-) ⇌ beta-D-glucose 6-phosphate(2-) in the intracellular. alpha-D-Glucose 6-phosphate ketol-isomerase (EC 5.1.3.15, 5.3.1.9), encoded by PAC1_10845 or PAC1_10465.
- D-xylulose 5-phosphate(2-) + D-erythrose 4-phosphate(2-) ⇌ D-glyceraldehyde 3-phosphate + beta-D-fructofuranose 6-phosphate(2-) in the intracellular. D-Fructose 6-phosphate:D-glyceraldehyde-3-phosphate glycolaldehyde transferase (EC 2.2.1.1), encoded by PAC1_11830.
- D-erythrose 4-phosphate(2-) + beta-D-fructofuranose 6-phosphate(2-) ⇌ sedoheptulose 7-phosphate(2-) + D-glyceraldehyde 3-phosphate in the intracellular. sedoheptulose-7-phosphate:D-glyceraldehyde-3-phosphate glyceronetransferase (EC 2.2.1.2), encoded by PAC1_02315.
- H(+) + D-fructofuranose 1,6-bisphosphate(4-) + ADP ⇌ ATP + beta-D-fructofuranose 6-phosphate(2-) in the intracellular. ATP:D-fructose-6-phosphate 1-phosphotransferase (EC 2.7.1.11), encoded by PAC1_00465 or PAC1_00775 or PAC1_11555.
- beta-D-fructofuranose 6-phosphate(2-) ⇌ alpha-D-glucose 6-phosphate(2-) in the intracellular. alpha-D-Glucose 6-phosphate ketol-isomerase (EC 5.3.1.9), encoded by PAC1_10845.
- H2O + D-fructofuranose 1,6-bisphosphate(4-) ⇌ beta-D-fructofuranose 6-phosphate(2-) + phosphate in the intracellular. D-Fructose-1,6-bisphosphate 1-phosphohydrolase (EC 3.1.3.11), encoded by PAC1_00465 or PAC1_00775 or PAC1_11555.
- H(+) + AMP + D-fructofuranose 1,6-bisphosphate(4-) ⇌ ADP + beta-D-fructofuranose 6-phosphate(2-) in the intracellular. ADP:D-fructose-6-phosphate 1-phosphotransferase (EC 2.7.1.146), encoded by PAC1_00465 or PAC1_00775 or PAC1_11555.